One subsystem of Achromobacter xylosoxidans GCF_003031105.1 (cristalzucsd/Achromobacter_xylosoxidans), a genome-scale metabolic model of Achromobacter xylosoxidans: 4 reactions and 4 genes.
The model file names no subsystems; reactions are grouped by the subsystem or pathway that their identifiers have in BiGG, VMH, KEGG or MetaCyc, so a group may be only a fragment of its pathway.

1. 4 Hydroxyphenylpyruvateoxygen oxidoreductase, EC 1.13.11.27
   3-(4-Hydroxyphenyl)pyruvate + O2 => CO2 + Homogentisate  (cytoplasm)
   Genes: hppD

2. Homogentisateoxygen 1 2 oxidoreductase decyclizing, EC 1.13.11.5
   O2 + Homogentisate => H+ + 4 Maleylacetoacetate  (cytoplasm)
   Genes: G_WP_107316114__46__1 or G_WP_107316114__46__1

3. Maleylacetoacetate isomerase, EC 5.2.1.2
   4 Maleylacetoacetate => 4 Fumarylacetoacetate  (cytoplasm)
   Genes: maiA

4. Fumarylacetoacetase, EC 3.7.1.2
   H2O + 4 Fumarylacetoacetate => H+ + Acetoacetate + Fumarate  (cytoplasm)
   Genes: G_WP_024070409__46__1

Genes: hppD, maiA, G_WP_107316114__46__1, G_WP_024070409__46__1

Subsystem: Tyrosine metabolism